One subsystem of AGORA 1.03 Mogibacterium timidum ATCC 33093, a genome-scale metabolic model of Mogibacterium timidum ATCC 33093: 6 reactions and 5 genes.

reaction | equation | compartment | EC | gene rule | PMID
5aizc decarboxylase | 5-amino-1-(5-phospho-D-ribosyl)imidazole-4-carboxylate + H+ -> 5-amino-1-(5-phospho-D-ribosyl)imidazole + CO2 | cytosol | - | (g.212219.CDS.448 and unknown gene) or g.212219.CDS.448 | -
allantoinase | Allantoin + H2O -> allantoate + H+ | cytosol | 3.5.2.5 | g.212219.CDS.937 or g.212219.CDS.16 | -
5-Nucleotidase (IMP) | H2O + IMP -> Inosine + phosphate | cytosol | 3.1.3.5, 3.1.3.99 | - | -
ureidoglycolate dehydrogenase | NAD+ + (-)-Ureidoglycolate -> H+ + NADH + Oxalureate | cytosol | 1.1.1.154, 1.1.1.350 | g.212219.CDS.347 or g.212219.CDS.347 | -
(S)-urdglyc[c]:nad[c]P+ oxidoreductase | NADP+ + (-)-Ureidoglycolate <-> H+ + NADPH + Oxalureate | cytosol | - | g.212219.CDS.347 or g.212219.CDS.347 | -
Xanthine phosphoribosyltransferase, reversible | Diphosphate + Xanthosine 5-phosphate <-> 5-Phospho-alpha-D-ribose 1-diphosphate + Xanthine | cytosol | - | g.212219.CDS.73 | -

Genes: g.212219.CDS.448, g.212219.CDS.937, g.212219.CDS.16, g.212219.CDS.347, g.212219.CDS.73

Subsystem: Purine catabolism